Oxidative phosphorylation - Staphylococcus aureus MS4
KEGG pathway sams00190
Organism: Staphylococcus aureus MS4 (Prokaryotes > Bacteria > Bacilli > Staphylococcus)
The steps and any description are KEGG's general ones. This genome's genes are matched to them by orthology.
Class: Metabolism > Energy metabolism

## Reactions
* Succinate + Quinone => Fumarate + Hydroquinone. Quinone + Succinate <=> Hydroquinone + Fumarate (R02164, EC 1.3.5.1). Catalysed by succinate dehydrogenase flavoprotein subunit: sdhA (NI36_05540); succinate dehydrogenase iron-sulfur subunit: sdhB (NI36_05545); succinate dehydrogenase cytochrome b subunit: NI36_05535.

## Other genes on the map
* NI36_04435: NADH dehydrogenase [K03885; EC 1.6.5.9]
* NI36_04450: NADH dehydrogenase [K03885; EC 1.6.5.9]
* NI36_05365: protoheme IX farnesyltransferase [K02257; EC 2.5.1.141]
* NI36_05360: heme A synthase [K02259; EC 1.17.99.9]
* NI36_05065: quinol oxidase subunit 4 [K02829; EC 7.1.1.5]
* NI36_05070: cytochrome C oxidase subunit III [K02828; EC 7.1.1.5]
* NI36_05075: quinol oxidase subunit 1 [K02827; EC 7.1.1.5]
* NI36_05080: quinol oxidase subunit 2 [K02826; EC 7.1.1.5]
* NI36_05210: cytochrome D ubiquinol oxidase subunit I [K00425; EC 7.1.1.7]
* NI36_05215: cytochrome D ubiquinol oxidase subunit II [K00426; EC 7.1.1.7]
* NI36_10330: ATP F0F1 synthase subunit alpha [K02111; EC 7.1.2.2, 7.2.2.1]
* NI36_10320: ATP F0F1 synthase subunit beta [K02112; EC 7.1.2.2, 7.2.2.1]
* NI36_10325: ATP synthase F0F1 subunit gamma [K02115]
* NI36_10335: ATP synthase F0F1 subunit delta [K02113]
* NI36_10315: ATP synthase F0F1 subunit epsilon [K02114]
* NI36_10350: ATP synthase subunit A [K02108]
* NI36_10340: ATP F0F1 synthase subunit B [K02109]
* NI36_10345: ATP synthase F0F1 subunit C [K02110]

## Modules complete in this genome
* Cytochrome aa3-600 menaquinol oxidase (M00416)
* F-type ATPase, prokaryotes and chloroplasts (M00157)
